Glycine, serine and threonine metabolism in Pectobacterium carotovorum
Subsystem of 554.0 (lanl/friendlyNets), a genome-scale metabolic model of Pectobacterium carotovorum. It holds 27 reactions and 39 genes.
The model file names no subsystems; reactions are grouped by the subsystem or pathway that their identifiers have in BiGG, VMH, KEGG or MetaCyc, so a group may be only a fragment of its pathway.

1. ATP:L-aspartate 4-phosphotransferase (rxn00337_c0), EC 2.7.2.4
   ATP + L-Aspartate <-> 4-Phospho-L-aspartate + ADP  (cytosol)
   Genes: WP_205947547.1 or WP_015841895.1 or WP_012772913.1

2. L-Aspartate-4-semialdehyde:NADP+ oxidoreductase (phosphorylating) (rxn01643_c0), EC 1.2.1.11
   NADPH + H+ + 4-Phospho-L-aspartate -> NADP + Phosphate + L-Aspartate4-semialdehyde  (cytosol)
   Genes: WP_180779341.1

3. L-Homoserine:NAD+ oxidoreductase (rxn01301_c0), EC 1.1.1.3
   L-Homoserine + NAD <-> NADH + H+ + L-Aspartate4-semialdehyde  (cytosol)
   Genes: WP_205947547.1 or WP_012772913.1

4. L-Homoserine:NADP+ oxidoreductase (rxn01302_c0), EC 1.1.1.3
   NADP + L-Homoserine <-> NADPH + H+ + L-Aspartate4-semialdehyde  (cytosol)
   Genes: WP_205947547.1 or WP_012772913.1

5. ATP:(R)-glycerate 3-phosphotransferase (rxn01102_c0), EC 2.7.1.31
   Glycerate + ATP -> 3-Phosphoglycerate + ADP + H+  (cytosol)
   Genes: WP_015841538.1

6. 3-Phospho-D-glycerate:NAD+ 2-oxidoreductase (rxn01101_c0), EC 1.1.1.95
   NAD + 3-Phosphoglycerate <-> 3-Phosphonooxypyruvate + NADH + H+  (cytosol)
   Genes: WP_205947836.1 or WP_205947835.1 or WP_015841811.1 or WP_181830262.1

7. 3-Phosphoserine:2-oxoglutarate aminotransferase (rxn02914_c0), EC 2.6.1.52
   2-Oxoglutarate + phosphoserine <-> L-Glutamate + 3-Phosphonooxypyruvate  (cytosol)
   Genes: WP_181828396.1

8. Aminoacetone:oxygen oxidoreductase(deaminating)(flavin-containing) (rxn01833_c0), EC 1.4.3.21, 1.4.3.4
   Aminoacetone + H2O + O2 -> 2-Oxopropanal + NH3 + H2O2  (cytosol)
   Genes: WP_181828555.1

9. D-Glycerate:NADP+ 2-oxidoreductase (rxn01013_c0), EC 1.1.1.79, 1.1.1.81
   NADP + Glycerate <-> Hydroxypyruvate + NADPH + H+  (cytosol)
   Genes: WP_205947283.1 or WP_181846564.1

10. L-Serine:pyruvate aminotransferase (rxn00422_c0), EC 2.6.1.51
   Pyruvate + L-Serine <-> L-Alanine + Hydroxypyruvate  (cytosol)
   Genes: WP_015841456.1

11. D-Glycerate:NAD+ 2-oxidoreductase (rxn01011_c0), EC 1.1.1.26, 1.1.1.29, 1.1.1.81
   NAD + Glycerate <-> NADH + H+ + Hydroxypyruvate  (cytosol)
   Genes: WP_205947283.1 or WP_181846564.1

12. ATP:L-homoserine O-phosphotransferase (rxn01300_c0), EC 2.7.1.39
   ATP + L-Homoserine -> O-Phospho-L-homoserine + ADP + H+  (cytosol)
   Genes: WP_015841797.1

13. O-phospho-L-homoserine phosphate-lyase (adding water;L-threonine-forming) (rxn01069_c0), EC 4.2.3.1, 4.2.99.2
   H2O + O-Phospho-L-homoserine -> Phosphate + L-Threonine  (cytosol)
   Genes: WP_180776748.1

14. L-threonine ammonia-lyase (2-oxobutanoate-forming) (rxn00737_c0), EC 4.3.1.19
   L-Threonine -> 2-Oxobutyrate + NH3  (cytosol)
   Genes: WP_015842122.1

15. L-Threonine:NAD+ oxidoreductase (rxn01068_c0), EC 1.1.1.103
   NAD + L-Threonine <-> NADH + H+ + L-2-Amino-acetoacetate  (cytosol)
   Genes: WP_180778832.1

16. O-phospho-L-serine phosphohydrolase (rxn00420_c0), EC 3.1.3.3
   phosphoserine + H2O -> Phosphate + L-Serine  (cytosol)
   Genes: WP_012773161.1

17. L-serine ammonia-lyase (rxn00165_c0), EC 4.2.1.13, 4.3.1.17, 4.3.1.19
   L-Serine -> NH3 + Pyruvate  (cytosol)
   Genes: WP_015842122.1 or ((WP_015841119.1 or WP_180776868.1) and (WP_015841119.1 or WP_180776868.1))

18. 5,10-Methylenetetrahydrofolate:glycine hydroxymethyltransferase (rxn00692_c0), EC 2.1.2.1
   H2O + Glycine + 5-10-Methylenetetrahydrofolate <-> Tetrahydrofolate + L-Serine  (cytosol)
   Genes: WP_010280106.1 or WP_205947461.1

19. L-serine hydro-lyase [adding 1-C-(indol-3-yl)glycerol 3-phosphate; L-tryptophan and glyceraldehyde-3-phosphate-forming] (rxn01964_c0), EC 4.2.1.20
   L-Serine + Indoleglycerol phosphate -> H2O + L-Tryptophan + Glyceraldehyde3-phosphate  (cytosol)
   Genes: WP_180777330.1 and WP_181828504.1

20. L-serine hydro-lyase (adding homocysteine; L-cystathionine-forming) (rxn15167_c0), EC 4.2.1.22
   L-Serine + Homocysteine -> H2O + (2R)-2-azaniumyl-4-{[(2R)-2-azaniumyl-2-carboxylatoethyl]sulfanyl}butanoate  (cytosol)

21. S-aminomethyldihydrolipoylprotein:(6S)-tetrahydrofolate aminomethyltransferase (ammonia-forming) (rxn06600_c0), EC 2.1.2.10
   Tetrahydrofolate + S-Aminomethyldihydrolipoylprotein -> NH3 + 5-10-Methylenetetrahydrofolate + Dihydrolipolprotein  (cytosol)
   Genes: WP_012773325.1 and WP_205947079.1

22. dihydrolipoylprotein:NAD+ oxidoreductase (rxn06493_c0), EC 1.8.1.4
   Dihydrolipolprotein + NAD <-> Lipoylprotein + NADH + H+  (cytosol)
   Genes: WP_039278363.1

23. glycine:lipoylprotein oxidoreductase (decarboxylating and acceptor-aminomethylating) (rxn06377_c0), EC 1.4.4.2
   Glycine + H+ + Lipoylprotein -> S-Aminomethyldihydrolipoylprotein + CO2  (cytosol)
   Genes: WP_205947078.1

24. choline dehydrogenase (rxn10770_c0), EC 1.1.1.1
   NAD + Choline <-> NADH + H+ + Betaine aldehyde  (cytosol)
   Genes: WP_205947754.1 or WP_205947523.1 or WP_015841674.1 or WP_205947157.1 or WP_205948077.1 or WP_181848733.1 or WP_015841162.1 or WP_181844711.1

25. p-cumic alcohol:NAD+ oxidoreductase (rxn01867_c0), EC 1.2.1.8
   Betaine aldehyde + H2O + NAD -> BET + NADH + 2 H+  (cytosol)
   Genes: WP_205946705.1

26. p-Cumic alcohol:NADP+ oxidoreductase (rxn01868_c0), EC 1.2.1.8
   H2O + NADP + Betaine aldehyde -> NADPH + 2 H+ + BET  (cytosol)
   Genes: WP_205946705.1

27. Acetyl-CoA:glycine C-acetyltransferase (rxn00274_c0), EC 2.3.1.29
   Acetyl-CoA + Glycine -> CoA + L-2-Amino-acetoacetate  (cytosol)
   Genes: WP_205947254.1